# Sulfur cycle - Pseudomonas izuensis
KEGG pathway piz01320
Organism: Pseudomonas izuensis (Prokaryotes > Bacteria > other Gammaproteobacteria > Pseudomonas)
Genes are placed on KEGG's reference pathway by orthology. The organism may not use every step.
Class: Pathway map

## Assimilatory sulfate reduction, sulfate => H2S (module M00176, complete in this genome)
1. Sulfate => Adenylyl sulfate. ATP + Sulfate <=> Diphosphate + Adenylyl sulfate (R00529, EC 2.7.7.4). Catalysed by bifunctional enzyme CysN/CysC: cysN (LAB08_R08010); sulfate adenylyltransferase subunit 2: cysD (LAB08_R08000).
2. Adenylyl sulfate => 3'-Phosphoadenylyl sulfate. ATP + Adenylyl sulfate <=> ADP + 3'-Phosphoadenylyl sulfate (R00509, EC 2.7.1.25). Catalysed by adenylylsulfate kinase: cysC (LAB08_R04420); bifunctional enzyme CysN/CysC: cysN.
3. 3'-Phosphoadenylyl sulfate => Sulfite. Thioredoxin + 3'-Phosphoadenylyl sulfate <=> Thioredoxin disulfide + Sulfite + Adenosine 3',5'-bisphosphate (R02021, EC 1.8.4.8). Catalysed by phosphoadenosine phosphosulfate reductase: LAB08_R15540.
4. Sulfite => Hydrogen sulfide. Hydrogen sulfide + 3 NADP+ + 3 H2O <=> Sulfite + 3 NADPH + 3 H+ (R00858, EC 1.8.1.2). Catalysed by sulfite reductase (NADPH) flavoprotein alpha-component: LAB08_R07250, LAB08_R22780; sulfite reductase (NADPH) hemoprotein beta-component: LAB08_R24160, LAB08_R31380.

## Further reactions
Thiosulfate => Sulfate. Thiosulfate + 5 H2O + 8 Ferricytochrome c <=> 2 Sulfate + 8 Ferrocytochrome c + 10 H+ (R10151). Catalysed by sulfur-oxidizing protein SoxY: LAB08_R32490.
Hydrogen sulfide => L-Cysteine. O-Acetyl-L-serine + Hydrogen sulfide <=> L-Cysteine + Acetate (R00897, EC 2.5.1.47). Catalysed by cysteine synthase: LAB08_R11770, cysK (LAB08_R13270).

## Modules complete in this genome
Cysteine biosynthesis, serine => cysteine (M00021)
Assimilatory sulfate reduction, sulfate => H2S (M00176)
